Pyrimidine metabolism in Lactobacillus gasseri 130918
Subsystem of Lactobacillus gasseri 130918 (Tjmoutinho/Lactobacillus), a genome-scale metabolic model of Lactobacillus gasseri 130918. It holds 36 reactions and 30 genes.
The model file names no subsystems; reactions are grouped by the subsystem or pathway that their identifiers have in BiGG, VMH, KEGG or MetaCyc, so a group may be only a fragment of its pathway.

- ATP + CMP + H+ ⇌ ADP + CDP in the cytosol. ATP:CMP phosphotransferase (EC 2.7.4.14, 2.7.4.25), encoded by 1403312_._3_._peg_._787.
- CDP + trdrd → H2O + dCDP + trdox in the cytosol. 2'-Deoxycytidine diphosphate:oxidized-thioredoxin 2'-oxidoreductase (EC 1.17.4.1), encoded by 1403312_._3_._peg_._1644.
- ATP + H+ + dCMP ⇌ ADP + dCDP in the cytosol. ATP:dCMP phosphotransferase (EC 2.7.4.14, 2.7.4.25), encoded by 1403312_._3_._peg_._787.
- NADPH + H+ + trdox ⇌ NADP + trdrd in the cytosol. NADPH:oxidized-thioredoxin oxidoreductase (EC 1.6.4.5, 1.8.1.9), encoded by 1403312_._3_._peg_._1435 or 1403312_._3_._peg_._547.
- CTP + trdrd → H2O + dCTP + trdox in the cytosol. 2'-Deoxyuridine 5'-triphosphate:oxydized-thioredoxin 2'-oxidoreductase (EC 1.17.4.2), encoded by 1403312_._3_._peg_._149.
- UTP + trdrd → H2O + dUTP + trdox in the cytosol. 2'-Deoxyuridine 5'-triphosphate:oxydized-thioredoxin 2'-oxidoreductase (EC 1.17.4.2), encoded by 1403312_._3_._peg_._149.
- H2O + dUTP → PPi + 2 H+ + dUMP in the cytosol. dUTP nucleotidohydrolase (EC 3.6.1.19, 3.6.1.23), encoded by 1403312_._3_._peg_._1537.
- ATP + Deoxyuridine ⇌ ADP + H+ + dUMP in the cytosol. ATP:deoxyuridine 5'-phosphotransferase (EC 2.7.1.21), encoded by 1403312_._3_._peg_._628.
- ATP + H+ + dUMP ⇌ ADP + dUDP in the cytosol. ATP:dUMP phosphotransferase (EC 2.7.4.4, 2.7.4.9), encoded by 1403312_._3_._peg_._1169.
- 5-10-Methylenetetrahydrofolate + dUMP → dTMP + Dihydrofolate in the cytosol. 5,10-Methylenetetrahydrofolate:dUMP C-methyltransferase (EC 2.1.1.45), encoded by 1403312_._3_._peg_._1095.
- ATP + Thymidine ⇌ ADP + H+ + dTMP in the cytosol. ATP:thymidine 5'-phosphotransferase (EC 2.7.1.21), encoded by 1403312_._3_._peg_._628.
- ATP + H+ + dTMP ⇌ ADP + dTDP in the cytosol. ATP:dTMP phosphotransferase (EC 2.7.4.12, 2.7.4.13, 2.7.4.9), encoded by 1403312_._3_._peg_._1501.
- UDP + trdrd → H2O + dUDP + trdox in the cytosol. 2'-Deoxyuridine 5'-diphosphate:oxidized-thioredoxin 2'-oxidoreductase (EC 1.17.4.1), encoded by 1403312_._3_._peg_._1644.
- H2O + H+ + dCMP → NH3 + dUMP in the cytosol. dCMP aminohydrolase (EC 3.5.4.12), encoded by 1403312_._3_._peg_._224.
- PRPP + Orotate → PPi + H+ + Orotidylic acid in the cytosol. Orotidine-5'-phosphate:diphosphate phospho-alpha-D-ribosyl-transferase (EC 2.4.2.10), encoded by 1403312_._3_._peg_._1031.
- H+ + Orotidylic acid → CO2 + UMP in the cytosol. orotidine-5'-phosphate carboxy-lyase (UMP-forming) (EC 4.1.1.23), encoded by 1403312_._3_._peg_._1030.
- GTP + Uridine ⇌ GDP + H+ + UMP in the cytosol. GTP:uridine 5'-phosphotransferase (EC 2.7.1.48), encoded by 1403312_._3_._peg_._1327.
- ATP + H+ + UMP ⇌ ADP + UDP in the cytosol. ATP:UMP phosphotransferase (EC 2.7.4.14, 2.7.4.22, 2.7.4.4), encoded by 1403312_._3_._peg_._1560 or 1403312_._3_._peg_._1169.
- ATP + Uridine ⇌ ADP + H+ + UMP in the cytosol. ATP:uridine 5'-phosphotransferase (EC 2.7.1.48), encoded by 1403312_._3_._peg_._1327.
- ITP + Uridine ⇌ H+ + IDP + UMP in the cytosol. ITP:uridine 5'-phosphotransferase (EC 2.7.1.48), encoded by 1403312_._3_._peg_._1327.
- ITP + Cytidine ⇌ CMP + H+ + IDP in the cytosol. ITP:cytidine 5'-phosphotransferase (EC 2.7.1.48), encoded by 1403312_._3_._peg_._787.
- H2O + S-Dihydroorotate ⇌ H+ + N-Carbamoyl-L-aspartate in the cytosol. (S)-Dihydroorotate amidohydrolase (EC 3.5.2.3), encoded by 1403312_._3_._peg_._1026.
- GTP + Cytidine ⇌ GDP + CMP + H+ in the cytosol. GTP:cytidine 5'-phosphotransferase (EC 2.7.1.-, 2.7.1.48), encoded by 1403312_._3_._peg_._1327.
- H2O + 2',3'-Cyclic CMP → H+ + 3'-CMP in the cytosol. 2',3'-Cyclic CMP 3'-nucleotidohydrolase (EC 3.1.4.16), encoded by 1403312_._3_._peg_._774.
- H2O + 2',3'-Cyclic UMP → H+ + 3'-UMP in the cytosol. 2',3'-Cyclic UMP 3'-nucleotidohydrolase (EC 3.1.4.16), encoded by 1403312_._3_._peg_._774.
- H2O + ATP + L-Glutamine + UTP → ADP + Phosphate + L-Glutamate + CTP + 2 H+ in the cytosol. UTP:L-glutamine amido-ligase (ADP-forming) (EC 6.3.4.2), encoded by 1403312_._3_._peg_._248.
- ATP + NH3 + UTP ⇌ ADP + Phosphate + CTP + 2 H+ in the cytosol. UTP:ammonia ligase(ADP-forming) (EC 6.3.4.2), encoded by 1403312_._3_._peg_._248.
- H2O + 2 ATP + L-Glutamine + H2CO3 → 2 ADP + Phosphate + L-Glutamate + 2 H+ + Carbamoylphosphate in the cytosol. hydrogen-carbonate:L-glutamine amido-ligase (ADP-forming, carbamate-phosphorylating) (EC 6.3.5.5), encoded by (1403312_._3_._peg_._1024 or 1403312_._3_._peg_._935) and (1403312_._3_._peg_._1025 or 1403312_._3_._peg_._936).
- L-Aspartate + Carbamoylphosphate → Phosphate + H+ + N-Carbamoyl-L-aspartate in the cytosol. Carbamoyl-phosphate:L-aspartate carbamoyltransferase (EC 2.1.3.2), encoded by 1403312_._3_._peg_._1027.
- ATP + Cytidine ⇌ ADP + CMP + H+ in the cytosol. ATP:cytidine 5'-phosphotransferase (EC 2.7.1.-, 2.7.1.213, 2.7.1.48), encoded by 1403312_._3_._peg_._1327.
- UTP + Cytidine ⇌ UDP + CMP + H+ in the cytosol. UTP:cytidine 5'-phosphotransferase (EC 2.7.1.48), encoded by 1403312_._3_._peg_._1327.
- H2O + H+ + Deoxycytidine → NH3 + Deoxyuridine in the cytosol. Deoxycytidine aminohydrolase (EC 3.5.4.14, 3.5.4.5), encoded by 1403312_._3_._peg_._1176.
- H2O + H+ + Cytidine → NH3 + Uridine in the cytosol. Cytidine aminohydrolase (EC 3.5.4.5), encoded by 1403312_._3_._peg_._1176.
- Phosphate + Uridine ⇌ Uracil + Ribose 1-phosphate in the cytosol. Uridine:phosphate alpha-D-ribosyltransferase (EC 2.4.2.2, 2.4.2.3), encoded by 1403312_._3_._peg_._965.
- Uracil + ribose-5-phosphate → H2O + Pseudouridine 5'-phosphate in the cytosol. uracil hydro-lyase (adding D-ribose 5-phosphate;pseudouridine-5'-phosphate-forming) (EC 3.2.-.-, 4.2.1.70), encoded by 1403312_._3_._peg_._655 and 1403312_._3_._peg_._784 and 1403312_._3_._peg_._937.
- Uracil + PRPP → PPi + H+ + UMP in the cytosol. UMP:diphosphate phospho-alpha-D-ribosyltransferase (EC 2.4.2.9), encoded by 1403312_._3_._peg_._1028 and 1403312_._3_._peg_._632.